Inositol phosphate metabolism in Plautia stali symbiont
Subsystem of KBase model GCF_000180175.2, a genome-scale metabolic model of Plautia stali symbiont. It holds 5 reactions and 5 genes.
The model file names no subsystems; reactions are grouped by the subsystem or pathway that their identifiers have in BiGG, VMH, KEGG or MetaCyc, so a group may be only a fragment of its pathway.

1. 1D-myo-Inositol 1-phosphate phosphohydrolase, EC 3.1.3.25
   H2O + Inositol 1-phosphate → Phosphate + L-Inositol  (cytosol)
   Genes: EO5_RS10570
   KEGG R01185

2. 1D-myo-Inositol 4-phosphate phosphohydrolase, EC 3.1.3.25
   H2O + Inositol 4-phosphate → Phosphate + L-Inositol  (cytosol)
   Genes: EO5_RS10570
   KEGG R01186

3. 2,4,6/3,5-Pentahydroxycyclohexanone hydro-lyase, EC 4.2.1.44
   2-Inosose → H2O + DKDI  (cytosol)
   Genes: EO5_RS16560 and EO5_RS16410
   KEGG R02782

4. 3D-(3,5/4)-Trihydroxycyclohexane-1,2-dione acylhydrolase (decyclizing), EC 3.7.1.-, 3.7.1.22
   H2O + DKDI → H+ + 5-Deoxy glucuronic acid  (cytosol)
   Genes: EO5_RS16420
   KEGG R08603

5. 5-Deoxy-glucuranate isomerase, EC 5.3.1.-
   5-Deoxy glucuronic acid ⇌ DKH  (cytosol)
   Genes: EO5_RS08760
   KEGG R08503